Path2Models BMID000000142622: Carbon fixation pathways in prokaryotes
Organism: Mycobacterium tuberculosis RGTB423
25 reactions and 65 genes.
The model assigns no subsystems; reactions are grouped by the KEGG pathway of their KEGG reaction, so a group may be only a fragment of its pathway. Arrows are two-way because the pipeline did not curate directions.

1. 2-oxoglutarate:ferredoxin oxidoreductase (decarboxylating) (MNXR3972_i), EC 1.2.7.3
   2 H(+) + CO(2) + 2 reduced ferredoxin + succinyl-CoA(5-) <-> CoA + 2 oxidized ferredoxin + 2-oxoglutarate  (intracellular)
   Genes: MRGA423_15295 or MRGA423_20735

2. Isocitrate:NADP+ oxidoreductase (decarboxylating) (MNXR31729_i), EC 1.1.1.42
   CO(2) + 2-oxoglutarate + NADPH <-> NADP(+) + isocitrate(3-)  (intracellular)
   Genes: MRGA423_00425

3. 5,10-methylenetetrahydrofolate:NADP+ oxidoreductase (MNXR3642_i), EC 1.5.1.5
   (6R)-5,10-methylenetetrahydrofolate + NADP(+) <-> (6R)-5,10-methenyltetrahydrofolate + NADPH  (intracellular)
   Genes: MRGA423_21140

4. 5,10-Methenyltetrahydrofolate 5-hydrolase (decyclizing) (MNXR3641_i), EC 3.5.4.9, 6.3.4.3
   H2O + (6R)-5,10-methenyltetrahydrofolate <-> H(+) + 10-formyltetrahydrofolate(2-)  (intracellular)
   Genes: MRGA423_21140

5. Formate:tetrahydrofolate ligase (ADP-forming) (MNXR2319_i), EC 3.5.4.9, 6.3.4.3
   ATP + formate + (6S)-5,6,7,8-tetrahydrofolate <-> 10-formyltetrahydrofolate(2-) + ADP + phosphate  (intracellular)
   Genes: MRGA423_05990 or MRGA423_05995

6. carbon-monoxide,water:ferredoxin oxidoreductase (MNXR8397_i), EC 1.2.7.4
   CO(2) + reduced ferredoxin <-> oxidized ferredoxin + H2O + carbon monoxide(1+)  (intracellular)
   Genes: MRGA423_02350 or MRGA423_02355

7. pyruvate:ferredoxin 2-oxidoreductase (CoA-acetylating) (MNXR56605_i), EC 1.2.7.-, 1.2.7.1
   H(+) + CO(2) + reduced ferredoxin + acetyl-CoA(4-) <-> CoA + oxidized ferredoxin + pyruvate  (intracellular)
   Genes: MRGA423_05290 or MRGA423_13960 or MRGA423_15610 or MRGA423_15615 or MRGA423_15620 or MRGA423_20735

8. Pyruvate:carbon-dioxide ligase (ADP-forming) (MNXR4112_i), EC 6.4.1.1
   pyruvate + ATP + bicarbonate <-> H(+) + oxaloacetate + ADP + phosphate  (intracellular)
   Genes: MRGA423_18435

9. (S)-malate:NAD+ oxidoreductase (MNXR3464_i), EC 1.1.1.299, 1.1.1.37, 1.1.1.38
   H(+) + NADH(2-) + oxaloacetate <-> NAD(+) + (S)-malate  (intracellular)
   Genes: MRGA423_07730

10. (S)-malate hydro-lyase (fumarate-forming) (MNXR2338_i), EC 4.2.1.2
   H2O + fumarate(2-) <-> (S)-malate  (intracellular)
   Genes: MRGA423_06875

11. succinyl-CoA:malate CoA-transferase (MNXR14596_i), EC 2.8.3.-
   succinyl-CoA(5-) + (S)-malate <-> (S)-malyl-CoA + succinate(2-)  (intracellular)
   Genes: MRGA423_05960 or MRGA423_05965

12. Succinate:CoA ligase (ADP-forming) (MNXR4958_i), EC 6.2.1.4, 6.2.1.5
   ADP + phosphate + succinyl-CoA(5-) <-> CoA + succinate(2-) + ATP  (intracellular)
   Genes: MRGA423_05960 or MRGA423_05965

13. Succinate:(acceptor) oxidoreductase (MNXR55430_i), EC 1.3.5.1, 1.3.99.1
   H(+) + succinate(2-) + FAD <-> H(+) + FADH2 + fumarate(2-)  (intracellular)
   Genes: MRGA423_01590 or MRGA423_01595 or MRGA423_09710 or MRGA423_09715 or MRGA423_09720 or MRGA423_09725 or MRGA423_20845 or MRGA423_20850 or MRGA423_20855

14. (S)-3-Hydroxybutanoyl-CoA:NAD+ oxidoreductase (MNXR2899_i), EC 1.1.1.157, 1.1.1.211, 1.1.1.35
   H(+) + NADH(2-) + acetoacetyl-CoA(4-) <-> (S)-3-hydroxybutanoyl-CoA(4-) + NAD(+)  (intracellular)
   Genes: MRGA423_05390 or MRGA423_10730

15. (S)-3-Hydroxybutanoyl-CoA hydro-lyase (MNXR1863_i), EC 4.2.1.-, 4.2.1.116, 4.2.1.17, 4.2.1.55
   H2O + crotonoyl-CoA(4-) <-> (S)-3-hydroxybutanoyl-CoA(4-)  (intracellular)
   Genes: MRGA423_01425 or MRGA423_02875 or MRGA423_03940 or MRGA423_04195 or MRGA423_05390 or MRGA423_05675 or MRGA423_06075 or MRGA423_06695 or MRGA423_07120 or MRGA423_09230 or MRGA423_12040 or MRGA423_15515 or MRGA423_21260 or MRGA423_22190 or MRGA423_22435 or MRGA423_23780

16. acetyl-CoA:oxaloacetate C-acetyltransferase [(pro-S)-carboxymethyl-forming, ADP-phosphorylating] (MNXR389_i), EC 2.3.3.8, 4.1.3.6
   CoA + citrate + ATP <-> acetyl-CoA(4-) + oxaloacetate + ADP + phosphate  (intracellular)
   Genes: MRGA423_05620 or MRGA423_07065 or MRGA423_15625 or MRGA423_19160

17. Acetyl-CoA:acetyl-CoA C-acetyltransferase (MNXR341_i), EC 2.3.1.16, 2.3.1.9
   CoA + acetoacetyl-CoA(4-) <-> 2 acetyl-CoA(4-)  (intracellular)
   Genes: MRGA423_01565 or MRGA423_05385 or MRGA423_06710 or MRGA423_07095 or MRGA423_08290 or MRGA423_22235 or MRGA423_22415 or MRGA423_22475

18. acetyl-CoA:phosphate acetyltransferase (MNXR4502_i), EC 2.3.1.8
   CoA + acetyl phosphate(2-) <-> acetyl-CoA(4-) + phosphate  (intracellular)
   Genes: MRGA423_02570

19. Acetyl-CoA:carbon-dioxide ligase (ADP-forming) (MNXR358_i), EC 6.4.1.2
   H(+) + malonyl-CoA(5-) + ADP + phosphate <-> acetyl-CoA(4-) + ATP + bicarbonate  (intracellular)
   Genes: MRGA423_15645 or MRGA423_20595

20. Propanoyl-CoA:carbon-dioxide ligase (ADP-forming) (MNXR4384_i), EC 6.4.1.3
   H(+) + (S)-methylmalonyl-CoA(5-) + ADP + phosphate <-> ATP + bicarbonate + propionyl-CoA(4-)  (intracellular)
   Genes: MRGA423_06085 or MRGA423_20570

21. ATP:pyruvate,phosphate phosphotransferase (MNXR4389_i), EC 2.7.9.1
   pyruvate + ATP + phosphate <-> H(+) + diphosphate(3-) + AMP + phosphoenolpyruvate  (intracellular)
   Genes: MRGA423_07040

22. ATP:pyruvate,water phosphotransferase (MNXR4414_i), EC 2.7.9.2
   H2O + pyruvate + ATP <-> 2 H(+) + AMP + phosphoenolpyruvate + phosphate  (intracellular)
   Genes: MRGA423_10080

23. (R)-Methylmalonyl-CoA CoA-carbonylmutase (MNXR3604_i), EC 5.4.99.2
   succinyl-CoA(5-) <-> (R)-methylmalonyl-CoA(5-)  (intracellular)
   Genes: MRGA423_09360

24. 3-Hydroxypropionyl-CoA hydro-lyase (MNXR4458_i), EC 4.2.1.116, 4.2.1.17
   H2O + acryloyl-CoA(4-) <-> 3-hydroxypropanoyl-CoA(4-)  (intracellular)
   Genes: MRGA423_01425 or MRGA423_02875 or MRGA423_03940 or MRGA423_04195 or MRGA423_05390 or MRGA423_05675 or MRGA423_06075 or MRGA423_06695 or MRGA423_07120 or MRGA423_09230 or MRGA423_12040 or MRGA423_15515 or MRGA423_21260 or MRGA423_22190 or MRGA423_22435 or MRGA423_23780

25. ATP:acetate phosphotransferase (MNXR390_i), EC 2.7.2.1, 2.7.2.15
   acetyl phosphate(2-) + ADP <-> acetate + ATP  (intracellular)
   Genes: MRGA423_02575

Genes: MRGA423_15295, MRGA423_20735, MRGA423_05960, MRGA423_05965, MRGA423_06875, MRGA423_07730, MRGA423_18435, MRGA423_05390, MRGA423_10730, MRGA423_01425, MRGA423_02875, MRGA423_03940, MRGA423_04195, MRGA423_05675, MRGA423_06075, MRGA423_06695, MRGA423_07120, MRGA423_09230, MRGA423_12040, MRGA423_15515, MRGA423_21260, MRGA423_22190, MRGA423_22435, MRGA423_23780, MRGA423_01565, MRGA423_05385, MRGA423_06710, MRGA423_07095, MRGA423_08290, MRGA423_22235, MRGA423_22415, MRGA423_22475, MRGA423_09360, MRGA423_06085, MRGA423_20570, MRGA423_02570, MRGA423_02575, MRGA423_00425, MRGA423_07040, MRGA423_01590, MRGA423_01595, MRGA423_09710, MRGA423_09715, MRGA423_09720, MRGA423_09725, MRGA423_20845, MRGA423_20850, MRGA423_20855, MRGA423_21140, MRGA423_02350, MRGA423_02355, MRGA423_15645, MRGA423_20595, MRGA423_05990, MRGA423_05995, MRGA423_05290, MRGA423_13960, MRGA423_15610, MRGA423_15615, MRGA423_15620, MRGA423_05620, MRGA423_07065, MRGA423_15625, MRGA423_19160, MRGA423_10080